Cardiolipin Biosynthesis CL(18:0/20:5(5Z,8Z,11Z,14Z,17Z)/20:5(5Z,8Z,11Z,14Z,17Z)/20:5(5Z,8Z,11Z,14Z,17Z)) (SMP0213269)

Organism: Homo sapiens
Category: Metabolite Pathway / Metabolic

Summary:
Cardiolipin (CL) is an important component of the inner mitochondrial membrane where it constitutes about 20% of the total lipid composition. It is essential for the optimal function of numerous enzymes that are involved in mitochondrial energy metabolism (Wikipedia). Cardiolipin biosynthesis occurs mainly in the mitochondria, but there also exists an alternative synthesis route for CDP-diacylglycerol that takes place in the endoplasmic reticulum. This second route may supplement this pathway. All membrane-localized enzymes are coloured dark green in the image. First, dihydroxyacetone phosphate (or glycerone phosphate) from glycolysis is used by the cytosolic enzyme glycerol-3-phosphate dehydrogenase [NAD(+)] to synthesize sn-glycerol 3-phosphate. Second, the mitochondrial outer membrane enzyme glycerol-3-phosphate acyltransferase esterifies an acyl-group to the sn-1 position of sn-glycerol 3-phosphate to form 1-acyl-sn-glycerol 3-phosphate (lysophosphatidic acid or LPA). Third, the enzyme 1-acyl-sn-glycerol-3-phosphate acyltransferase converts LPA into phosphatidic acid (PA or 1,2-diacyl-sn-glycerol 3-phosphate) by esterifying an acyl-group to the sn-2 position of the glycerol backbone. PA is then transferred to the inner mitochondrial membrane to continue cardiolipin synthesis. Fourth, magnesium-dependent phosphatidate cytidylyltransferase catalyzes the conversion of PA into CDP-diacylglycerol. Fifth, CDP-diacylglycerol--glycerol-3-phosphate 3-phosphatidyltransferase synthesizes phosphatidylglycerophosphate (PGP). Sixth, phosphatidylglycerophosphatase and protein-tyrosine phosphatase dephosphorylates PGP to form phosphatidylglycerol (PG). Last, cardiolipin synthase catalyzes the synthesis of cardiolipin by transferring a phosphatidyl group from a second CDP-diacylglycerol to PG. It requires a divalent metal cation cofactor.

Reactions among these elements:
1. Dihydroxyacetone phosphate + NADH => Glycerol 3-phosphate + NAD; catalyst: Glycerol-3-phosphate dehydrogenase [NAD(+)], cytoplasmic (GPD1)
2. CDP-DG(18:0/20:5(5Z,8Z,11Z,14Z,17Z)) + Glycerol 3-phosphate => PGP(18:0/20:5(5Z,8Z,11Z,14Z,17Z)) + Cytidine monophosphate; catalyst: CDP-diacylglycerol--glycerol-3-phosphate 3-phosphatidyltransferase, mitochondrial
3. LysoPA(18:0/0:0) + Eicosapentaenoyl-CoA => Coenzyme A + PA(18:0/20:5(5Z,8Z,11Z,14Z,17Z)); catalyst: 1-Acyl-sn-glycerol-3-phosphate acyltransferase epsilon

Proteins:
Glycerol-3-phosphate dehydrogenase [NAD(+)], cytoplasmic (GPD1, P21695); 1-Acyl-sn-glycerol-3-phosphate acyltransferase epsilon (AGPAT5, Q9NUQ2); Phosphatidate cytidylyltransferase 2 (CDS2, O95674); CDP-diacylglycerol--glycerol-3-phosphate 3-phosphatidyltransferase, mitochondrial (PGS1, Q32NB8); Phosphatidylglycerophosphatase and protein-tyrosine phosphatase 1 (PTPMT1, Q8WUK0); Cardiolipin synthase (CRLS1, Q9UJA2); Glycerol-3-phosphate acyltransferase

Genes in the diagram:
GPAM

Metabolites:
CDP-DG(18:0/20:5(5Z,8Z,11Z,14Z,17Z)); CDP-DG(20:5(5Z,8Z,11Z,14Z,17Z)/20:5(5Z,8Z,11Z,14Z,17Z)); CL(18:0/20:5(5Z,8Z,11Z,14Z,17Z)/20:5(5Z,8Z,11Z,14Z,17Z)/20:5(5Z,8Z,11Z,14Z,17Z)); Coenzyme A; Cytidine monophosphate; Cytidine triphosphate; Dihydroxyacetone phosphate; Eicosapentaenoyl-CoA; Glycerol 3-phosphate; Heptadecanoyl-CoA; Hydrogen Ion; LysoPA(18:0/0:0); NAD; NADH; PA(18:0/20:5(5Z,8Z,11Z,14Z,17Z)); PG(16:0/16:0); PGP(18:0/20:5(5Z,8Z,11Z,14Z,17Z)); Phosphate; Pyrophosphate; Water

References:
PMID 16678169, PMID 21173190, PMID 22409430, PMID 16460752, PMID 24549054, PMID 7772607, PMID 14702039, PMID 17974005